One subsystem of azospira_genomic (mishakula-group/community_sampling), a genome-scale metabolic model of an organism or community that the file does not name: 11 reactions and 12 genes.
The model file names no subsystems; reactions are grouped by the subsystem or pathway that their identifiers have in BiGG, VMH, KEGG or MetaCyc, so a group may be only a fragment of its pathway.

1. ATP:L-aspartate 4-phosphotransferase, EC 2.7.2.4
   0.01 agri_rxn00337_agri_c0_agri_c upper bound [fraction_reaction] + ATP0 [agri_c] + L-Aspartate0 [agri_c] <-> 4-Phospho-L-aspartate0 [agri_c] + 0.01 agri_rxn00337_agri_c0_agri_c lower bound [fraction_reaction] + ADP0 [agri_c]
   Genes: agri_NZ_CP026363_1_2692597_2693808 or agri_NZ_CP026363_1_4176403_4175177

2. L-Aspartate-4-semialdehyde:NADP+ oxidoreductase (phosphorylating), EC 1.2.1.11
   0.01 agri_rxn01643_agri_c0_agri_c upper bound [fraction_reaction] + Phosphate0 [agri_c] + NADP0 [agri_c] + L-Aspartate4-semialdehyde0 [agri_c] <-> 0.01 agri_rxn01643_agri_c0_agri_c lower bound [fraction_reaction] + H+0 [agri_c] + NADPH0 [agri_c] + 4-Phospho-L-aspartate0 [agri_c]
   Genes: agri_NZ_CP026363_1_2691563_2692564

3. meso-2,6-diaminoheptanedioate carboxy-lyase (L-lysine-forming), EC 4.1.1.20
   meso-2,6-Diaminopimelate0 [agri_c] + 0.01 agri_rxn00313_agri_c0_agri_c upper bound [fraction_reaction] + H+0 [agri_c] -> L-Lysine0 [agri_c] + CO20 [agri_c]
   Genes: agri_NZ_CP026363_1_3491348_3490056

4. L-Lysine 2,3-aminomutase, EC 5.4.3.2
   0.01 agri_rxn00321_agri_c0_agri_c upper bound [fraction_reaction] + L-Lysine0 [agri_c] <-> L-beta-Lysine0 [agri_c] + 0.01 agri_rxn00321_agri_c0_agri_c lower bound [fraction_reaction]
   Genes: agri_NZ_CP026363_1_953707_954936

5. N6-(L-1,3-Dicarboxypropyl)-L-lysine:NAD+ oxidoreductase (L-lysine-forming), EC 1.5.1.7
   Saccharopine0 [agri_c] + 0.01 agri_rxn00510_agri_c0_agri_c upper bound [fraction_reaction] + H2O0 [agri_c] + NAD0 [agri_c] <-> 0.01 agri_rxn00510_agri_c0_agri_c lower bound [fraction_reaction] + H+0 [agri_c] + NADH0 [agri_c] + 2-Oxoglutarate0 [agri_c] + L-Lysine0 [agri_c]
   Genes: agri_NZ_CP026363_1_2455177_2454020

6. N-Succinyl-L-2,6-diaminoheptanedioate:2-oxoglutarate amino-transferase, EC 2.6.1.17
   N-Succinyl-L-2,6-diaminopimelate0 [agri_c] + 0.01 agri_rxn03087_agri_c0_agri_c upper bound [fraction_reaction] + 2-Oxoglutarate0 [agri_c] <-> N-Succinyl-L-2-amino-6-oxopimelate0 [agri_c] + 0.01 agri_rxn03087_agri_c0_agri_c lower bound [fraction_reaction] + L-Glutamate0 [agri_c]
   Genes: agri_NZ_CP026363_1_1105895_1107031 or agri_NZ_CP026363_1_2313312_2314469 or agri_NZ_CP026363_1_3635116_3633920

7. ATP:L-homoserine O-phosphotransferase, EC 2.7.1.39
   L-Homoserine0 [agri_c] + 0.01 agri_rxn01300_agri_c0_agri_c upper bound [fraction_reaction] + ATP0 [agri_c] -> H+0 [agri_c] + ADP0 [agri_c] + O-Phospho-L-homoserine0 [agri_c]
   Genes: agri_NZ_CP026363_1_4003413_4002517

8. O-phospho-L-homoserine phosphate-lyase (adding water;L-threonine-forming), EC 4.2.3.1
   O-Phospho-L-homoserine0 [agri_c] + 0.01 agri_rxn01069_agri_c0_agri_c upper bound [fraction_reaction] + H2O0 [agri_c] <-> 0.01 agri_rxn01069_agri_c0_agri_c lower bound [fraction_reaction] + Phosphate0 [agri_c] + L-Threonine0 [agri_c]
   Genes: agri_NZ_CP026363_1_4004486_4003518

9. N-Succinyl-LL-2,6-diaminoheptanedioate amidohydrolase, EC 3.5.1.18
   0.01 agri_rxn01973_agri_c0_agri_c upper bound [fraction_reaction] + H2O0 [agri_c] + N-Succinyl-L-2,6-diaminopimelate0 [agri_c] -> Succinate0 [agri_c] + LL-2,6-Diaminopimelate0 [agri_c]

10. LL-2,6-Diaminoheptanedioate 2-epimerase, EC 5.1.1.7
   0.01 agri_rxn01974_agri_c0_agri_c upper bound [fraction_reaction] + LL-2,6-Diaminopimelate0 [agri_c] <-> 0.01 agri_rxn01974_agri_c0_agri_c lower bound [fraction_reaction] + meso-2,6-Diaminopimelate0 [agri_c]
   Genes: agri_NZ_CP026363_1_2087201_2088040

11. Succinyl-CoA:2,3,4,5-tetrahydropyridine-2,6-dicarboxylate N-succinyltransferase, EC 2.3.1.117
   0.01 agri_rxn03031_agri_c0_agri_c upper bound [fraction_reaction] + H2O0 [agri_c] + Succinyl-CoA0 [agri_c] + tetrahydrodipicolinate0 [agri_c] -> CoA0 [agri_c] + N-Succinyl-L-2-amino-6-oxopimelate0 [agri_c]

Subsystem: Threonine and Lysine Metabolism